One subsystem of 241209_NGAM_coef_update_GAM (AzizBenA/iABA974_SoF1_GEM), a genome-scale metabolic model of an organism or community that the file does not name: 11 reactions and 9 genes.
The model file names no subsystems; reactions are grouped by the subsystem or pathway that their identifiers have in BiGG, VMH, KEGG or MetaCyc, so a group may be only a fragment of its pathway.

- ATP + Alpha-D-Ribose 5-phosphate <=> AMP + H+ + 5-Phospho-alpha-D-ribose 1-diphosphate in the cytosol. Phosphoribosylpyrophosphate synthetase (EC 2.7.6.1), encoded by AAFOLC_22320.
- ATP + 5-Phospho-alpha-D-ribose 1-diphosphate => Diphosphate + 1-(5-Phosphoribosyl)-ATP in the cytosol. ATP phosphoribosyltransferase (EC 2.4.2.17), no gene assigned.
- H2O + 1-(5-Phosphoribosyl)-ATP => H+ + Diphosphate + 1-(5-Phosphoribosyl)-AMP in the cytosol. Phosphoribosyl-ATP pyrophosphatase (EC 3.6.1.31), encoded by AAFOLC_07475.
- H2O + 1-(5-Phosphoribosyl)-AMP => 1-(5-Phosphoribosyl)-5-[(5-phosphoribosylamino)methylideneamino]imidazole-4-carboxamide in the cytosol. Phosphoribosyl-AMP cyclohydrolase (EC 3.5.4.19), encoded by AAFOLC_07475.
- 1-(5-Phosphoribosyl)-5-[(5-phosphoribosylamino)methylideneamino]imidazole-4-carboxamide <=> 5-[(5-phospho-1-deoxyribulos-1-ylamino)methylideneamino]-1-(5-phosphoribosyl)imidazole-4-carboxamide in the cytosol. 1-(5-phosphoribosyl)-5-[(5-phosphoribosylamino)methylideneamino)imidazole-4-carboxamide isomerase (EC 5.3.1.16), encoded by AAFOLC_03660.
- L-Glutamine + 5-[(5-phospho-1-deoxyribulos-1-ylamino)methylideneamino]-1-(5-phosphoribosyl)imidazole-4-carboxamide => 5-Amino-1-(5-Phospho-D-ribosyl)imidazole-4-carboxamide + D-erythro-1-(Imidazol-4-yl)glycerol 3-phosphate + L-Glutamate + H+ in the cytosol. Imidazole-glycerol-3-phosphate synthase (EC 2.4.2.-, 4.1.3.-), encoded by AAFOLC_03655 or AAFOLC_03665 or (AAFOLC_03655 and AAFOLC_03665).
- D-erythro-1-(Imidazol-4-yl)glycerol 3-phosphate => H2O + 3-(Imidazol-4-yl)-2-oxopropyl phosphate in the cytosol. Imidazoleglycerol-phosphate dehydratase (EC 4.2.1.19), encoded by AAFOLC_03675.
- L-Glutamate + 3-(Imidazol-4-yl)-2-oxopropyl phosphate => 2-Oxoglutarate + L-Histidinol phosphate in the cytosol. Histidinol-phosphate transaminase (EC 2.6.1.9), encoded by AAFOLC_05145.
- H2O + L-Histidinol phosphate => L-Histidinol + Phosphate in the cytosol. Histidinol-phosphatase (EC 3.1.3.15), encoded by AAFOLC_03675 or AAFOLC_09490.
- H2O + L-Histidinol + 2 NAD+ => 3 H+ + L-Histidine + 2 NADH in the cytosol. Histidinol dehydrogenase, cytosol (EC 1.1.1.23), encoded by AAFOLC_07605.
- H2O + L-Histidinol + 2 NAD+ => 3 H+ + L-Histidine + 2 NADH in the cytosol. Histidinol dehydrogenase (EC 1.1.1.23), encoded by AAFOLC_07605.

Subsystem: Histidine metabolism